Pathway: Inositol phosphate metabolism - Carnobacterium sp. PL17GRE32
KEGG pathway carn00562
Organism: Carnobacterium sp. PL17GRE32 (Prokaryotes > Bacteria > Bacilli > Carnobacterium)
The steps and any description are KEGG's general ones. This genome's genes are matched to them by orthology.
Class: Metabolism > Carbohydrate metabolism

[Reactions]
  1D-myo-Inositol 3-phosphate => myo-Inositol. 1D-myo-Inositol 3-phosphate + H2O <=> myo-Inositol + Orthophosphate (R01187, EC 3.1.3.25). Catalysed by myo-inositol-1(or 4)-monophosphatase: FPV25_02210.
  Inositol 1-phosphate => myo-Inositol. Inositol 1-phosphate + H2O <=> myo-Inositol + Orthophosphate (R01185, EC 3.1.3.25). Catalysed by myo-inositol-1(or 4)-monophosphatase: FPV25_02210.
  2-Deoxy-5-keto-D-gluconic acid 6-phosphate => Glycerone phosphate + 3-Oxopropanoate. 2-Deoxy-5-keto-D-gluconic acid 6-phosphate <=> 3-Oxopropanoate + Glycerone phosphate (R05378, EC 4.1.2.29). Catalysed by 6-phospho-5-dehydro-2-deoxy-D-gluconate aldolase: fba (FPV25_03350).
  Glycerone phosphate => D-Glyceraldehyde 3-phosphate. D-Glyceraldehyde 3-phosphate <=> Glycerone phosphate (R01015, EC 5.3.1.1). Catalysed by triosephosphate isomerase (TIM): FPV25_01910.
  myo-Inositol 4-phosphate => myo-Inositol. myo-Inositol 4-phosphate + H2O <=> myo-Inositol + Orthophosphate (R01186, EC 3.1.3.25). Catalysed by myo-inositol-1(or 4)-monophosphatase: FPV25_02210.
  scyllo-Inositol <=> 2,4,6/3,5-Pentahydroxycyclohexanone. scyllo-Inositol + NADP+ <=> 2,4,6/3,5-Pentahydroxycyclohexanone + NADPH + H+ (R09954, EC 1.1.1.-). Catalysed by scyllo-inositol 2-dehydrogenase (NADP+): FPV25_07315, FPV25_09010.
